A KEGG organism pathway
Organism: Hymenobacter cellulosilyticus (Prokaryotes > Bacteria > Bacteroidota > Hymenobacter) (part 1 of 2)
Derived from the reference map by orthology, which does not show that the pathway is active here.

[Reaction sequence 1]
Step 1: L-Aspartate <=> 4-Phospho-L-aspartate. ATP + L-Aspartate <=> ADP + 4-Phospho-L-aspartate (R00480, EC 2.7.2.4). Catalysed by aspartate kinase: MUN79_14890, MUN79_18055; bifunctional aspartokinase / homoserine dehydrogenase 1: MUN79_04585.
Step 2: 4-Phospho-L-aspartate <=> L-Aspartate 4-semialdehyde. L-Aspartate 4-semialdehyde + Orthophosphate + NADP+ <=> 4-Phospho-L-aspartate + NADPH + H+ (R02291, EC 1.2.1.11). Catalysed by aspartate-semialdehyde dehydrogenase: MUN79_00960.
Step 3: L-Aspartate 4-semialdehyde <=> L-Homoserine. L-Homoserine + NAD+ <=> L-Aspartate 4-semialdehyde + NADH + H+ (R01773, EC 1.1.1.3). Catalysed by homoserine dehydrogenase: MUN79_01040; bifunctional aspartokinase / homoserine dehydrogenase 1: MUN79_04585. Alternatively: L-Homoserine + NADP+ <=> L-Aspartate 4-semialdehyde + NADPH + H+ (R01775, EC 1.1.1.3). Catalysed by homoserine dehydrogenase: MUN79_01040; bifunctional aspartokinase / homoserine dehydrogenase 1: MUN79_04585.
Step 4: L-Homoserine <=> O-Phospho-L-homoserine. ATP + L-Homoserine <=> ADP + O-Phospho-L-homoserine (R01771, EC 2.7.1.39). Catalysed by homoserine kinase: MUN79_04580.
Step 5: O-Phospho-L-homoserine <=> L-Threonine. O-Phospho-L-homoserine + H2O <=> L-Threonine + Orthophosphate (R01466, EC 4.2.3.1). Catalysed by threonine synthase: thrC (MUN79_04575), MUN79_10715.

[Reaction sequence 2]
Step 1: 3-Methyl-2-oxobutanoic acid + Acetyl-CoA <=> alpha-Isopropylmalate. alpha-Isopropylmalate + CoA <=> Acetyl-CoA + 3-Methyl-2-oxobutanoic acid + H2O (R01213, EC 2.3.3.13). Catalysed by 2-isopropylmalate synthase: MUN79_27540.
Step 2: alpha-Isopropylmalate <=> (2R,3S)-3-Isopropylmalate. alpha-Isopropylmalate <=> 2-Isopropylmaleate + H2O (R03968, EC 4.2.1.33). Catalysed by 3-isopropylmalate/(R)-2-methylmalate dehydratase large subunit: leuC (MUN79_27535); 3-isopropylmalate/(R)-2-methylmalate dehydratase small subunit: leuD (MUN79_27530). Then: (2R,3S)-3-Isopropylmalate <=> 2-Isopropylmaleate + H2O (R04001, EC 4.2.1.33). Catalysed by 3-isopropylmalate/(R)-2-methylmalate dehydratase large subunit: leuC; 3-isopropylmalate/(R)-2-methylmalate dehydratase small subunit: leuD.
Step 3: (2R,3S)-3-Isopropylmalate => 4-Methyl-2-oxopentanoate. (2R,3S)-3-Isopropylmalate + NAD+ <=> (2S)-2-Isopropyl-3-oxosuccinate + NADH + H+ (R04426, EC 1.1.1.85). Catalysed by 3-isopropylmalate dehydrogenase: leuB (MUN79_27525). Then: 4-Methyl-2-oxopentanoate + CO2 <=> (2S)-2-Isopropyl-3-oxosuccinate (R01652). Non-enzymatic.

[Reaction sequence 3]
Step 1: beta-Carotene <=> Echinenone. beta-Carotene + 2 Reduced acceptor + 2 Oxygen <=> Echinenone + 2 Acceptor + 3 H2O (R05345, EC 1.14.99.63). Catalysed by beta-carotene/zeaxanthin 4-ketolase: MUN79_13255.
Step 2: Echinenone <=> Canthaxanthin. Echinenone + 2 Reduced acceptor + 2 Oxygen <=> Canthaxanthin + 2 Acceptor + 3 H2O (R07563, EC 1.14.99.63). Catalysed by beta-carotene/zeaxanthin 4-ketolase: MUN79_13255.
Step 3: Canthaxanthin <=> Phoenicoxanthin. Canthaxanthin + 2 Reduced ferredoxin + H+ + Oxygen <=> Phoenicoxanthin + 2 Oxidized ferredoxin + H2O (R07568, EC 1.14.15.24). Catalysed by beta-carotene 3-hydroxylase: MUN79_13205.
Step 4: Phoenicoxanthin <=> Astaxanthin. Phoenicoxanthin + 2 Reduced ferredoxin + H+ + Oxygen <=> Astaxanthin + 2 Oxidized ferredoxin + H2O (R07572, EC 1.14.15.24). Catalysed by beta-carotene 3-hydroxylase: MUN79_13205.

[Reaction sequence 4]
Step 1: Pyruvate <=> (S)-2-Acetolactate. (S)-2-Acetolactate + CO2 <=> 2 Pyruvate (R00226, EC 2.2.1.6). Catalysed by acetolactate synthase I/III small subunit: ilvN (MUN79_27555).
Step 2: (S)-2-Acetolactate <=> 3-Hydroxy-3-methyl-2-oxobutanoic acid (R05071, EC 1.1.1.86). Catalysed by ketol-acid reductoisomerase: ilvC (MUN79_27550).
Step 3: 3-Hydroxy-3-methyl-2-oxobutanoic acid <=> (R)-2,3-Dihydroxy-3-methylbutanoate. (R)-2,3-Dihydroxy-3-methylbutanoate + NADP+ <=> 3-Hydroxy-3-methyl-2-oxobutanoic acid + NADPH + H+ (R04440, EC 1.1.1.86). Catalysed by ketol-acid reductoisomerase: ilvC.
Alternative to steps 2-3: (S)-2-Acetolactate => (R)-2,3-Dihydroxy-3-methylbutanoate. (R)-2,3-Dihydroxy-3-methylbutanoate + NADP+ <=> (S)-2-Acetolactate + NADPH + H+ (R04439, EC 1.1.1.86). Catalysed by ketol-acid reductoisomerase: ilvC.
Step 4: (R)-2,3-Dihydroxy-3-methylbutanoate <=> 3-Methyl-2-oxobutanoic acid. (R)-2,3-Dihydroxy-3-methylbutanoate <=> 3-Methyl-2-oxobutanoic acid + H2O (R04441, EC 4.2.1.9). Catalysed by dihydroxy-acid dehydratase: ilvD (MUN79_27565).
Step 5: 3-Methyl-2-oxobutanoic acid <=> L-Valine. L-Valine + 2-Oxoglutarate <=> 3-Methyl-2-oxobutanoic acid + L-Glutamate (R01214, EC 2.6.1.42). Catalysed by branched-chain amino acid aminotransferase: MUN79_27570.
Step 6: New starting compound: 2-Oxobutanoate <=> (S)-2-Aceto-2-hydroxybutanoate. Pyruvate + 2-Oxobutanoate <=> (S)-2-Aceto-2-hydroxybutanoate + CO2 (R08648, EC 2.2.1.6). Catalysed by acetolactate synthase I/III small subunit: ilvN.
Step 7: (S)-2-Aceto-2-hydroxybutanoate <=> (R)-3-Hydroxy-3-methyl-2-oxopentanoate (R05069, EC 1.1.1.86). Catalysed by ketol-acid reductoisomerase: ilvC.
Step 8: (R)-3-Hydroxy-3-methyl-2-oxopentanoate <=> (R)-2,3-Dihydroxy-3-methylpentanoate. (R)-2,3-Dihydroxy-3-methylpentanoate + NADP+ <=> (R)-3-Hydroxy-3-methyl-2-oxopentanoate + NADPH + H+ (R05068, EC 1.1.1.86). Catalysed by ketol-acid reductoisomerase: ilvC.
Step 9: (R)-2,3-Dihydroxy-3-methylpentanoate <=> (S)-3-Methyl-2-oxopentanoic acid. (R)-2,3-Dihydroxy-3-methylpentanoate <=> (S)-3-Methyl-2-oxopentanoic acid + H2O (R05070, EC 4.2.1.9). Catalysed by dihydroxy-acid dehydratase: ilvD.
Step 10: (S)-3-Methyl-2-oxopentanoic acid <=> L-Isoleucine. L-Isoleucine + 2-Oxoglutarate <=> (S)-3-Methyl-2-oxopentanoic acid + L-Glutamate (R02199, EC 2.6.1.42). Catalysed by branched-chain amino acid aminotransferase: MUN79_27570.

[Reaction sequence 5]
Step 1: 5-Phospho-alpha-D-ribose 1-diphosphate <=> 1-(5-Phospho-D-ribosyl)-ATP. 1-(5-Phospho-D-ribosyl)-ATP + Diphosphate <=> ATP + 5-Phospho-alpha-D-ribose 1-diphosphate (R01071, EC 2.4.2.17). Catalysed by ATP phosphoribosyltransferase: hisG (MUN79_19590).
Step 2: 1-(5-Phospho-D-ribosyl)-ATP <=> Phosphoribosyl-AMP. 1-(5-Phospho-D-ribosyl)-ATP + H2O <=> Phosphoribosyl-AMP + Diphosphate (R04035, EC 3.6.1.31). Catalysed by phosphoribosyl-AMP cyclohydrolase / phosphoribosyl-ATP pyrophosphohydrolase: hisIE (MUN79_19635).
Step 3: Phosphoribosyl-AMP <=> 5-(5-Phospho-D-ribosylaminoformimino)-1-(5-phosphoribosyl)-imidazole-4-carboxamide. Phosphoribosyl-AMP + H2O <=> 5-(5-Phospho-D-ribosylaminoformimino)-1-(5-phosphoribosyl)-imidazole-4-carboxamide (R04037, EC 3.5.4.19). Catalysed by phosphoribosyl-AMP cyclohydrolase / phosphoribosyl-ATP pyrophosphohydrolase: hisIE.
Step 4: 5-(5-Phospho-D-ribosylaminoformimino)-1-(5-phosphoribosyl)-imidazole-4-carboxamide <=> N-(5'-Phospho-D-1'-ribulosylformimino)-5-amino-1-(5''-phospho-D-ribosyl)-4-imidazolecarboxamide (R04640, EC 5.3.1.16). Catalysed by phosphoribosylformimino-5-aminoimidazole carboxamide ribotide isomerase: hisA (MUN79_19625).
Step 5: N-(5'-Phospho-D-1'-ribulosylformimino)-5-amino-1-(5''-phospho-D-ribosyl)-4-imidazolecarboxamide <=> D-erythro-1-(Imidazol-4-yl)glycerol 3-phosphate. N-(5'-Phospho-D-1'-ribulosylformimino)-5-amino-1-(5''-phospho-D-ribosyl)-4-imidazolecarboxamide + L-Glutamine <=> D-erythro-1-(Imidazol-4-yl)glycerol 3-phosphate + 1-(5'-Phosphoribosyl)-5-amino-4-imidazolecarboxamide + L-Glutamate (R04558, EC 4.3.2.10). Catalysed by imidazole glycerol-phosphate synthase subunit HisH: hisH (MUN79_19620).
Step 6: D-erythro-1-(Imidazol-4-yl)glycerol 3-phosphate <=> 3-(Imidazol-4-yl)-2-oxopropyl phosphate. D-erythro-1-(Imidazol-4-yl)glycerol 3-phosphate <=> 3-(Imidazol-4-yl)-2-oxopropyl phosphate + H2O (R03457, EC 4.2.1.19). Catalysed by imidazoleglycerol-phosphate dehydratase / histidinol-phosphatase: hisB (MUN79_19615).
Step 7: 3-(Imidazol-4-yl)-2-oxopropyl phosphate <=> L-Histidinol phosphate. L-Histidinol phosphate + 2-Oxoglutarate <=> 3-(Imidazol-4-yl)-2-oxopropyl phosphate + L-Glutamate (R03243, EC 2.6.1.9). Catalysed by histidinol-phosphate aminotransferase: hisC (MUN79_19600).
Step 8: L-Histidinol phosphate <=> L-Histidinol. L-Histidinol phosphate + H2O <=> L-Histidinol + Orthophosphate (R03013, EC 3.1.3.15). Catalysed by imidazoleglycerol-phosphate dehydratase / histidinol-phosphatase: hisB.
Step 9: L-Histidinol <=> L-Histidinal. L-Histidinol + NAD+ <=> L-Histidinal + NADH + H+ (R03012, EC 1.1.1.23). Catalysed by histidinol dehydrogenase: hisD (MUN79_19595).
Step 10: L-Histidinal <=> L-Histidine. L-Histidinal + H2O + NAD+ <=> L-Histidine + NADH + H+ (R01163, EC 1.1.1.23). Catalysed by histidinol dehydrogenase: hisD.

[Reaction sequence 6 (genes listed for only part of it)]
Step 1: L-Glutamate <=> L-Glutamyl-tRNA(Glu). tRNA(Glu) + L-Glutamate + ATP <=> L-Glutamyl-tRNA(Glu) + Diphosphate + AMP (R05578, EC 6.1.1.17). Catalysed by glutamyl-tRNA synthetase: gltX (MUN79_05455).
Step 2: L-Glutamyl-tRNA(Glu) <=> (S)-4-Amino-5-oxopentanoate. L-Glutamyl-tRNA(Glu) + NADPH + H+ <=> (S)-4-Amino-5-oxopentanoate + tRNA(Glu) + NADP+ (R04109, EC 1.2.1.70). Catalysed by glutamyl-tRNA reductase: hemA (MUN79_05755).
Step 3: (S)-4-Amino-5-oxopentanoate <=> 5-Aminolevulinate. Reaction R02272. No gene is listed for this step.
Step 4: 5-Aminolevulinate <=> Porphobilinogen. 2 5-Aminolevulinate <=> Porphobilinogen + 2 H2O (R00036, EC 4.2.1.24). Catalysed by porphobilinogen synthase: hemB (MUN79_03230).
Step 5: Porphobilinogen <=> Hydroxymethylbilane. 4 Porphobilinogen + H2O <=> Hydroxymethylbilane + 4 Ammonia (R00084, EC 2.5.1.61). Catalysed by hydroxymethylbilane synthase: hemC (MUN79_27985).
Step 6: Hydroxymethylbilane <=> Uroporphyrinogen III. Hydroxymethylbilane <=> Uroporphyrinogen III + H2O (R03165, EC 4.2.1.75). Catalysed by uroporphyrinogen-III synthase: MUN79_07105.
Step 7: Uroporphyrinogen III <=> Coproporphyrinogen III. Uroporphyrinogen III <=> Coproporphyrinogen III + 4 CO2 (R03197, EC 4.1.1.37). Catalysed by uroporphyrinogen decarboxylase: hemE (MUN79_12770).
Step 8: Coproporphyrinogen III <=> Protoporphyrinogen IX. Coproporphyrinogen III + Oxygen <=> Protoporphyrinogen IX + 2 CO2 + 2 H2O (R03220, EC 1.3.3.3). Catalysed by coproporphyrinogen III oxidase: hemF (MUN79_20465).
Step 9: Protoporphyrinogen IX <=> Protoporphyrin. Protoporphyrinogen IX + 3 Oxygen <=> Protoporphyrin + 3 Hydrogen peroxide (R03222, EC 1.3.3.4). Catalysed by protoporphyrinogen/coproporphyrinogen III oxidase: hemG (MUN79_25225).
Step 10: Protoporphyrin <=> Heme. Protoporphyrin + Fe2+ <=> Heme + 2 H+ (R00310, EC 4.98.1.1). Catalysed by protoporphyrin/coproporphyrin ferrochelatase: hemH (MUN79_07735).

[Reaction sequence 7 (genes listed for only part of it)]
Step 1: D-Glyceraldehyde 3-phosphate + Pyruvate <=> 1-Deoxy-D-xylulose 5-phosphate. Reaction R05636. No gene is listed for this step.
Step 2: 1-Deoxy-D-xylulose 5-phosphate <=> 2-C-Methyl-D-erythritol 4-phosphate. 2-C-Methyl-D-erythritol 4-phosphate + NADP+ <=> 1-Deoxy-D-xylulose 5-phosphate + NADPH + H+ (R05688, EC 1.1.1.267). Catalysed by 1-deoxy-D-xylulose-5-phosphate reductoisomerase: MUN79_26580.
Step 3: 2-C-Methyl-D-erythritol 4-phosphate <=> 4-(Cytidine 5'-diphospho)-2-C-methyl-D-erythritol. 2-C-Methyl-D-erythritol 4-phosphate + CTP <=> 4-(Cytidine 5'-diphospho)-2-C-methyl-D-erythritol + Diphosphate (R05633, EC 2.7.7.60). Catalysed by 2-C-methyl-D-erythritol 4-phosphate cytidylyltransferase: MUN79_06290.
Step 4: 4-(Cytidine 5'-diphospho)-2-C-methyl-D-erythritol <=> 2-Phospho-4-(cytidine 5'-diphospho)-2-C-methyl-D-erythritol. 4-(Cytidine 5'-diphospho)-2-C-methyl-D-erythritol + ATP <=> 2-Phospho-4-(cytidine 5'-diphospho)-2-C-methyl-D-erythritol + ADP (R05634, EC 2.7.1.148). Catalysed by 4-diphosphocytidyl-2-C-methyl-D-erythritol kinase: ispE (MUN79_10915).
Step 5: 2-Phospho-4-(cytidine 5'-diphospho)-2-C-methyl-D-erythritol <=> 2-C-Methyl-D-erythritol 2,4-cyclodiphosphate. 2-Phospho-4-(cytidine 5'-diphospho)-2-C-methyl-D-erythritol <=> 2-C-Methyl-D-erythritol 2,4-cyclodiphosphate + CMP (R05637, EC 4.6.1.12). Catalysed by 2-C-methyl-D-erythritol 2,4-cyclodiphosphate synthase: ispF (MUN79_07360).
Step 6: 2-C-Methyl-D-erythritol 2,4-cyclodiphosphate <=> 1-Hydroxy-2-methyl-2-butenyl 4-diphosphate. 2-C-Methyl-D-erythritol 2,4-cyclodiphosphate + 2 Reduced ferredoxin <=> 1-Hydroxy-2-methyl-2-butenyl 4-diphosphate + H2O + 2 Oxidized ferredoxin (R08689, EC 1.17.7.1). Catalysed by (E)-4-hydroxy-3-methylbut-2-enyl-diphosphate synthase: ispG (MUN79_20850). Alternatively: 1-Hydroxy-2-methyl-2-butenyl 4-diphosphate + H2O + Oxidized flavodoxin <=> 2-C-Methyl-D-erythritol 2,4-cyclodiphosphate + Reduced flavodoxin (R10859, EC 1.17.7.3). Catalysed by (E)-4-hydroxy-3-methylbut-2-enyl-diphosphate synthase: ispG.
Step 7: 1-Hydroxy-2-methyl-2-butenyl 4-diphosphate <=> Isopentenyl diphosphate. 1-Hydroxy-2-methyl-2-butenyl 4-diphosphate + 2 Reduced ferredoxin + 2 H+ <=> Isopentenyl diphosphate + 2 Oxidized ferredoxin + H2O (R05884, EC 1.17.7.4). Catalysed by 4-hydroxy-3-methylbut-2-en-1-yl diphosphate reductase: MUN79_02865, MUN79_10230, MUN79_13250.
Step 8: Isopentenyl diphosphate <=> Dimethylallyl diphosphate. Reaction R01123. No gene is listed for this step.

[Reaction sequence 8 (genes listed for only part of it)]
Step 1: Chorismate <=> Isochorismate (R01717, EC 5.4.4.2). Catalysed by isochorismate synthase: MUN79_24805.
Step 2: Isochorismate <=> 2-Succinyl-5-enolpyruvyl-6-hydroxy-3-cyclohexene-1-carboxylate. Isochorismate + 2-Oxoglutarate <=> 2-Succinyl-5-enolpyruvyl-6-hydroxy-3-cyclohexene-1-carboxylate + CO2 (R08165, EC 2.2.1.9). Catalysed by 2-succinyl-5-enolpyruvyl-6-hydroxy-3-cyclohexene-1-carboxylate synthase: menD (MUN79_24810).
Step 3: 2-Succinyl-5-enolpyruvyl-6-hydroxy-3-cyclohexene-1-carboxylate <=> (1R,6R)-6-Hydroxy-2-succinylcyclohexa-2,4-diene-1-carboxylate. Reaction R08166. No gene is listed for this step.
Step 4: (1R,6R)-6-Hydroxy-2-succinylcyclohexa-2,4-diene-1-carboxylate <=> 2-Succinylbenzoate. Reaction R04031. No gene is listed for this step.
Step 5: 2-Succinylbenzoate <=> 2-Succinylbenzoyl-CoA. ATP + 2-Succinylbenzoate + CoA <=> AMP + Diphosphate + 2-Succinylbenzoyl-CoA (R04030, EC 6.2.1.26). Catalysed by o-succinylbenzoate---CoA ligase: MUN79_24850.
Step 6: 2-Succinylbenzoyl-CoA <=> 1,4-Dihydroxy-2-naphthoyl-CoA. 2-Succinylbenzoyl-CoA <=> 1,4-Dihydroxy-2-naphthoyl-CoA + H2O (R07263, EC 4.1.3.36). Catalysed by naphthoate synthase: menB (MUN79_24815).
Step 7: 1,4-Dihydroxy-2-naphthoyl-CoA <=> 1,4-Dihydroxy-2-naphthoate. 1,4-Dihydroxy-2-naphthoyl-CoA + H2O <=> 1,4-Dihydroxy-2-naphthoate + CoA (R07262, EC 3.1.2.28). Catalysed by 1,4-dihydroxy-2-naphthoyl-CoA hydrolase: MUN79_24795.
Step 8: 1,4-Dihydroxy-2-naphthoate + all-trans-Polyprenyl diphosphate <=> Demethylmenaquinol. all-trans-Polyprenyl diphosphate + 1,4-Dihydroxy-2-naphthoate <=> Demethylmenaquinol + Diphosphate + CO2 (R10757, EC 2.5.1.74). Catalysed by 1,4-dihydroxy-2-naphthoate polyprenyltransferase: MUN79_25180.
Step 9: Demethylmenaquinol <=> Menaquinol. Reaction R09736. No gene is listed for this step.

[Reaction sequence 9 (genes listed for only part of it)]
Step 1: L-Aspartate <=> 4-Phospho-L-aspartate. Reaction R00480 (MUN79_14890, MUN79_18055, MUN79_04585), as in step 1 of reaction sequence 1.
Step 2: 4-Phospho-L-aspartate <=> L-Aspartate 4-semialdehyde. Reaction R02291 (MUN79_00960), as in step 2 of reaction sequence 1.
Step 3: L-Aspartate 4-semialdehyde <=> (2S,4S)-4-Hydroxy-2,3,4,5-tetrahydrodipicolinate. Reaction R10147. No gene is listed for this step.
Step 4: (2S,4S)-4-Hydroxy-2,3,4,5-tetrahydrodipicolinate <=> 2,3,4,5-Tetrahydrodipicolinate. Reaction R04198 or R04199. No gene is listed for this step.
Step 5: 2,3,4,5-Tetrahydrodipicolinate <=> LL-2,6-Diaminoheptanedioate. LL-2,6-Diaminoheptanedioate + 2-Oxoglutarate <=> 2,3,4,5-Tetrahydrodipicolinate + L-Glutamate + H2O (R07613, EC 2.6.1.83). Catalysed by LL-diaminopimelate aminotransferase: MUN79_04405.
Step 6: LL-2,6-Diaminoheptanedioate <=> meso-2,6-Diaminoheptanedioate (R02735, EC 5.1.1.7). Catalysed by diaminopimelate epimerase: dapF (MUN79_00130).
Step 7: meso-2,6-Diaminoheptanedioate <=> L-Lysine. meso-2,6-Diaminoheptanedioate <=> L-Lysine + CO2 (R00451, EC 4.1.1.20). Catalysed by diaminopimelate decarboxylase: MUN79_14885.

[Reaction sequence 10 (genes listed for only part of it)]
Step 1: Phosphoenolpyruvate + D-Erythrose 4-phosphate <=> 2-Dehydro-3-deoxy-D-arabino-heptonate 7-phosphate. Phosphoenolpyruvate + D-Erythrose 4-phosphate + H2O <=> 2-Dehydro-3-deoxy-D-arabino-heptonate 7-phosphate + Orthophosphate (R01826, EC 2.5.1.54). Catalysed by 3-deoxy-7-phosphoheptulonate synthase: aroF (MUN79_16265).
Step 2: 2-Dehydro-3-deoxy-D-arabino-heptonate 7-phosphate <=> 3-Dehydroquinate. 2-Dehydro-3-deoxy-D-arabino-heptonate 7-phosphate <=> 3-Dehydroquinate + Orthophosphate (R03083, EC 4.2.3.4). Catalysed by 3-dehydroquinate synthase: aroB (MUN79_12015).
Step 3: 3-Dehydroquinate <=> 3-Dehydroshikimate. 3-Dehydroquinate <=> 3-Dehydroshikimate + H2O (R03084, EC 4.2.1.10). Catalysed by 3-dehydroquinate dehydratase II: aroQ (MUN79_18190).
Step 4: 3-Dehydroshikimate <=> Shikimate. Reaction R02413. No gene is listed for this step.
Step 5: Shikimate <=> Shikimate 3-phosphate. ATP + Shikimate <=> ADP + Shikimate 3-phosphate (R02412, EC 2.7.1.71). Catalysed by shikimate kinase: MUN79_02915.
Step 6: Shikimate 3-phosphate <=> 5-O-(1-Carboxyvinyl)-3-phosphoshikimate. Phosphoenolpyruvate + Shikimate 3-phosphate <=> Orthophosphate + 5-O-(1-Carboxyvinyl)-3-phosphoshikimate (R03460, EC 2.5.1.19). Catalysed by 3-phosphoshikimate 1-carboxyvinyltransferase: MUN79_12020.
Step 7: 5-O-(1-Carboxyvinyl)-3-phosphoshikimate <=> Chorismate. Reaction R01714. No gene is listed for this step.

[Reaction sequence 11 (genes listed for only part of it)]
Step 1: Chorismate <=> Anthranilate. Chorismate + Ammonia <=> Anthranilate + Pyruvate + H2O (R00985, EC 4.1.3.27). Catalysed by anthranilate synthase component II: MUN79_16235. Alternatively: Chorismate + L-Glutamine <=> Anthranilate + Pyruvate + L-Glutamate (R00986, EC 4.1.3.27). Catalysed by anthranilate synthase component II: MUN79_16235.
Step 2: Anthranilate <=> N-(5-Phospho-D-ribosyl)anthranilate. Reaction R01073. No gene is listed for this step.
Step 3: N-(5-Phospho-D-ribosyl)anthranilate <=> 1-(2-Carboxyphenylamino)-1-deoxy-D-ribulose 5-phosphate (R03509, EC 5.3.1.24). Catalysed by phosphoribosylanthranilate isomerase: MUN79_16250, MUN79_19540.
Step 4: 1-(2-Carboxyphenylamino)-1-deoxy-D-ribulose 5-phosphate <=> Indoleglycerol phosphate. 1-(2-Carboxyphenylamino)-1-deoxy-D-ribulose 5-phosphate <=> Indoleglycerol phosphate + CO2 + H2O (R03508, EC 4.1.1.48). Catalysed by indole-3-glycerol phosphate synthase: trpC (MUN79_16245).
Step 5: Indoleglycerol phosphate <=> L-Tryptophan. L-Serine + Indoleglycerol phosphate <=> L-Tryptophan + D-Glyceraldehyde 3-phosphate + H2O (R02722, EC 4.2.1.20). Catalysed by tryptophan synthase alpha chain: trpA (MUN79_16260); tryptophan synthase beta chain: trpB (MUN79_16255).

[Reaction sequence 12 (genes listed for only part of it)]
Step 1: L-Valine <=> 3-Methyl-2-oxobutanoic acid. Reaction R01214 (MUN79_27570), as in step 5 of reaction sequence 4.
Step 2: 3-Methyl-2-oxobutanoic acid <=> 2-Dehydropantoate. 5,10-Methylenetetrahydrofolate + 3-Methyl-2-oxobutanoic acid + H2O <=> Tetrahydrofolate + 2-Dehydropantoate (R01226, EC 2.1.2.11). Catalysed by 3-methyl-2-oxobutanoate hydroxymethyltransferase: panB (MUN79_26970).
Step 3: 2-Dehydropantoate <=> (R)-Pantoate. (R)-Pantoate + NADP+ <=> 2-Dehydropantoate + NADPH + H+ (R02472, EC 1.1.1.169). Catalysed by 2-dehydropantoate 2-reductase: MUN79_23870.
Step 4: New starting compound: L-Aspartate <=> beta-Alanine. L-Aspartate <=> beta-Alanine + CO2 (R00489, EC 4.1.1.11). Catalysed by aspartate 1-decarboxylase: MUN79_05490.
Step 5: (R)-Pantoate + beta-Alanine <=> Pantothenate. Reaction R02473. No gene is listed for this step.

[Reaction sequence 13]
Step 1: Chorismate <=> Prephenate (R01715, EC 5.4.99.5). Catalysed by chorismate mutase: MUN79_12005.
Step 2: Prephenate <=> Phenylpyruvate. Prephenate <=> Phenylpyruvate + H2O + CO2 (R01373, EC 4.2.1.51). Catalysed by prephenate dehydratase: MUN79_04410.
Step 3: Phenylpyruvate <=> L-Phenylalanine. L-Phenylalanine + 2-Oxoglutarate <=> Phenylpyruvate + L-Glutamate (R00694, EC 2.6.1.1, 2.6.1.9). Catalysed by aspartate aminotransferase: MUN79_09380, MUN79_12760, MUN79_22465, MUN79_24330; histidinol-phosphate aminotransferase: hisC.

[Reaction sequence 14]
Step 1: Dimethylallyl diphosphate + Isopentenyl diphosphate <=> Geranyl diphosphate. Dimethylallyl diphosphate + Isopentenyl diphosphate <=> Diphosphate + Geranyl diphosphate (R01658, EC 2.5.1.1). Catalysed by geranylgeranyl diphosphate synthase, type II: MUN79_05310.
Step 2: Geranyl diphosphate + Isopentenyl diphosphate <=> trans,trans-Farnesyl diphosphate. Geranyl diphosphate + Isopentenyl diphosphate <=> Diphosphate + trans,trans-Farnesyl diphosphate (R02003, EC 2.5.1.10). Catalysed by geranylgeranyl diphosphate synthase, type II: MUN79_05310.
Step 3: trans,trans-Farnesyl diphosphate + Isopentenyl diphosphate <=> Geranylgeranyl diphosphate. trans,trans-Farnesyl diphosphate + Isopentenyl diphosphate <=> Diphosphate + Geranylgeranyl diphosphate (R02061, EC 2.5.1.29). Catalysed by geranylgeranyl diphosphate synthase, type II: MUN79_05310.

[Reaction sequence 15 (genes listed for only part of it)]
Step 1: Acetyl-CoA + Oxaloacetate <=> Citrate. Citrate + CoA <=> Acetyl-CoA + H2O + Oxaloacetate (R00351, EC 2.3.3.1). Catalysed by citrate synthase: MUN79_19065.
Step 2: Citrate <=> cis-Aconitate. Reaction R01325. No gene is listed for this step.
Step 3: cis-Aconitate <=> Isocitrate. Reaction R01900. No gene is listed for this step.
Step 4: Isocitrate <=> Glyoxylate. Isocitrate <=> Succinate + Glyoxylate (R00479, EC 4.1.3.1). Catalysed by isocitrate/methylisocitrate lyase: aceA (MUN79_26375).
Step 5: Acetyl-CoA + Glyoxylate => (S)-Malate. Reaction R00472 or R00473 then R10612. No gene is listed for this step.
Step 6: (S)-Malate <=> Oxaloacetate. (S)-Malate + NAD+ <=> Oxaloacetate + NADH + H+ (R00342, EC 1.1.1.37). Catalysed by malate dehydrogenase: mdh (MUN79_11675).

[Reaction sequence 16 (genes listed for only part of it)]
Step 1: D-Glucose 1-phosphate <=> dTDP-glucose. dTTP + D-Glucose 1-phosphate <=> Diphosphate + dTDP-glucose (R02328, EC 2.7.7.24). Catalysed by glucose-1-phosphate thymidylyltransferase: MUN79_01165, rfbA (MUN79_05950), MUN79_06895.
Step 2: dTDP-glucose <=> dTDP-4-oxo-6-deoxy-D-glucose. dTDP-glucose <=> dTDP-4-oxo-6-deoxy-D-glucose + H2O (R06513, EC 4.2.1.46). Catalysed by dTDP-glucose 4,6-dehydratase: rfbB (MUN79_05940).
Step 3: dTDP-4-oxo-6-deoxy-D-glucose <=> dTDP-4-dehydro-beta-L-rhamnose. Reaction R06514. No gene is listed for this step.
Step 4: dTDP-4-dehydro-beta-L-rhamnose <=> dTDP-L-rhamnose. dTDP-L-rhamnose + NADP+ <=> dTDP-4-dehydro-beta-L-rhamnose + NADPH + H+ (R02777, EC 1.1.1.133). Catalysed by dTDP-4-dehydrorhamnose reductase: MUN79_00105, MUN79_00110, rfbD (MUN79_10360).

[Reaction sequence 17 (genes listed for only part of it)]
Step 1: Ammonia <=> L-Glutamine. Reaction R00253. No gene is listed for this step.
Step 2: L-Glutamine <=> Carbamoyl phosphate. 2 ATP + L-Glutamine + HCO3- + H2O <=> 2 ADP + Orthophosphate + L-Glutamate + Carbamoyl phosphate (R00575, EC 6.3.5.5). Catalysed by carbamoyl-phosphate synthase large subunit: carB (MUN79_09935); carbamoyl-phosphate synthase small subunit: carA (MUN79_09925).
Step 3: Carbamoyl phosphate <=> L-Citrulline. Reaction R01398. No gene is listed for this step.
Step 4: L-Citrulline <=> N-(L-Arginino)succinate. ATP + L-Citrulline + L-Aspartate <=> AMP + Diphosphate + N-(L-Arginino)succinate (R01954, EC 6.3.4.5). Catalysed by argininosuccinate synthase: argG (MUN79_09910).
Step 5: N-(L-Arginino)succinate <=> L-Arginine. N-(L-Arginino)succinate <=> Fumarate + L-Arginine (R01086, EC 4.3.2.1). Catalysed by argininosuccinate lyase: argH (MUN79_09885).
Step 6: L-Arginine <=> CO2 + Ammonia. Reaction R13308. No gene is listed for this step.

[Reaction sequence 18 (genes listed for only part of it)]
Step 1: Lycopene <=> gamma-Carotene. Reaction R05341. No gene is listed for this step.
Step 2: gamma-Carotene <=> beta-Carotene. Reaction R03824. No gene is listed for this step.
Step 3: beta-Carotene <=> beta-Cryptoxanthin. beta-Carotene + 2 Reduced ferredoxin + H+ + Oxygen <=> beta-Cryptoxanthin + 2 Oxidized ferredoxin + H2O (R07558, EC 1.14.15.24). Catalysed by beta-carotene 3-hydroxylase: MUN79_13205.
Step 4: beta-Cryptoxanthin <=> Zeaxanthin. beta-Cryptoxanthin + 2 Reduced ferredoxin + H+ + Oxygen <=> Zeaxanthin + 2 Oxidized ferredoxin + H2O (R07559, EC 1.14.15.24). Catalysed by beta-carotene 3-hydroxylase: MUN79_13205.

[Further reactions]
Acetyl-CoA <=> Acetoacetyl-CoA. 2 Acetyl-CoA <=> CoA + Acetoacetyl-CoA (R00238, EC 2.3.1.9). Catalysed by acetyl-CoA C-acetyltransferase: MUN79_17270.
(S)-3-Hydroxy-3-methylglutaryl-CoA <=> (R)-Mevalonate. (R)-Mevalonate + CoA + 2 NADP+ <=> (S)-3-Hydroxy-3-methylglutaryl-CoA + 2 NADPH + 2 H+ (R02082, EC 1.1.1.34). Catalysed by hydroxymethylglutaryl-CoA reductase (NADPH): MUN79_03380.
(5S,6S)-6-Amino-5-hydroxycyclohexa-1,3-diene-1-carboxylate <=> (1R,6S)-6-Amino-5-oxocyclohex-2-ene-1-carboxylate (R09707, EC 5.3.3.17). Catalysed by trans-2,3-dihydro-3-hydroxyanthranilate isomerase: MUN79_22185.
2-Phosphoglycolate <=> Glycolate. 2-Phosphoglycolate + H2O <=> Glycolate + Orthophosphate (R01334, EC 3.1.3.18). Catalysed by phosphoglycolate phosphatase: MUN79_18400, MUN79_22245.
Hydrogen peroxide <=> Oxygen. 2 Hydrogen peroxide <=> Oxygen + 2 H2O (R00009, EC 1.11.1.6). Catalysed by catalase: MUN79_03610.
Glycine <=> L-Serine. 5,10-Methylenetetrahydrofolate + Glycine + H2O <=> Tetrahydrofolate + L-Serine (R00945, EC 2.1.2.1). Catalysed by glycine hydroxymethyltransferase: MUN79_05010.
Glycine <=> Ammonia. Glycine + Tetrahydrofolate + NAD+ <=> 5,10-Methylenetetrahydrofolate + Ammonia + CO2 + NADH + H+ (R01221, EC 1.4.1.27). Catalysed by glycine cleavage system P protein (glycine dehydrogenase): gcvP (MUN79_02620); dihydrolipoyl dehydrogenase: lpdA (MUN79_12890); glycine cleavage system H protein: gcvH (MUN79_01230).
6,7-Dimethyl-8-(D-ribityl)lumazine <=> Riboflavin. 2 6,7-Dimethyl-8-(D-ribityl)lumazine <=> Riboflavin + 5-Amino-6-(1-D-ribitylamino)uracil (R00066, EC 2.5.1.9). Catalysed by riboflavin synthase: MUN79_20490.
Riboflavin <=> FMN. ATP + Riboflavin <=> ADP + FMN (R00549, EC 2.7.1.26). Catalysed by riboflavin kinase / FMN adenylyltransferase: MUN79_26035.
FMN <=> FAD. ATP + FMN <=> Diphosphate + FAD (R00161, EC 2.7.7.2). Catalysed by riboflavin kinase / FMN adenylyltransferase: MUN79_26035.
3,4-Dihydroxy-L-phenylalanine <=> 4,5-seco-Dopa. 3,4-Dihydroxy-L-phenylalanine + Oxygen <=> 4,5-seco-Dopa (R08836, EC 1.13.11.-). Catalysed by 4,5-DOPA dioxygenase extradiol: ygiD (MUN79_22435).
D-Fructose 6-phosphate <=> D-Mannose 6-phosphate. D-Mannose 6-phosphate <=> D-Fructose 6-phosphate (R00772, EC 5.3.1.8). Catalysed by mannose-6-phosphate isomerase: MUN79_00715.
D-Mannose 6-phosphate <=> D-Mannose 1-phosphate (R01818, EC 5.4.2.8). Catalysed by phosphomannomutase: glmM (MUN79_07715).
D-Mannose 1-phosphate <=> GDP-mannose. GTP + D-Mannose 1-phosphate <=> Diphosphate + GDP-mannose (R00885, EC 2.7.7.13). Catalysed by mannose-1-phosphate guanylyltransferase: MUN79_27890.
Uroporphyrinogen III <=> Precorrin 2. 2 S-Adenosyl-L-methionine + Uroporphyrinogen III <=> 2 S-Adenosyl-L-homocysteine + Precorrin 2 (R03194, EC 2.1.1.107). Catalysed by uroporphyrin-III C-methyltransferase: cobA (MUN79_10535), cobA (MUN79_21420).
Anthraniloyl-CoA <=> 2-Methylquinolin-4-ol. Anthraniloyl-CoA + 2 Malonyl-CoA <=> 2-Methylquinolin-4-ol + 3 CO2 + 3 CoA (R12049, EC 2.3.1.-). Catalysed by acyl carrier protein: MUN79_07385, MUN79_11010, MUN79_23795.
Indoleglycerol phosphate <=> Indole. Indoleglycerol phosphate <=> Indole + D-Glyceraldehyde 3-phosphate (R02340, EC 4.2.1.20). Catalysed by tryptophan synthase alpha chain: trpA; tryptophan synthase beta chain: trpB.
ADP-glucose <=> Amylose. ADP-glucose + Amylose <=> ADP + Amylose (R02421, EC 2.4.1.21). Catalysed by starch synthase: MUN79_05480.
Amylose <=> Starch (R02110, EC 2.4.1.18). Catalysed by 1,4-alpha-glucan branching enzyme: MUN79_25075.
L-Serine <=> O-Acetyl-L-serine. L-Serine + Acetyl-CoA <=> O-Acetyl-L-serine + CoA (R00586, EC 2.3.1.30). Catalysed by serine O-acetyltransferase: MUN79_11280.
alpha-Carotene <=> Zeinoxanthin. alpha-Carotene + 2 Reduced ferredoxin + H+ + Oxygen <=> Zeinoxanthin + 2 Oxidized ferredoxin + H2O (R07530, EC 1.14.15.24). Catalysed by beta-carotene 3-hydroxylase: MUN79_13205.
L-Arogenate <=> L-Phenylalanine. L-Arogenate <=> L-Phenylalanine + H2O + CO2 (R00691, EC 4.2.1.51). Catalysed by prephenate dehydratase: MUN79_04410.
trans,trans-Farnesyl diphosphate <=> di-trans,poly-cis-Undecaprenyl diphosphate. trans,trans-Farnesyl diphosphate + 8 Isopentenyl diphosphate <=> di-trans,poly-cis-Undecaprenyl diphosphate + 8 Diphosphate (R06447, EC 2.5.1.31). Catalysed by undecaprenyl diphosphate synthase: MUN79_07635.
trans,trans-Farnesyl diphosphate <=> all-trans-Octaprenyl diphosphate. trans,trans-Farnesyl diphosphate + 5 Isopentenyl diphosphate <=> all-trans-Octaprenyl diphosphate + 5 Diphosphate (R09248, EC 2.5.1.90). Catalysed by octaprenyl-diphosphate synthase: MUN79_13450.

Name of this pathway: Biosynthesis of secondary metabolites - Hymenobacter cellulosilyticus
KEGG pathway hcu01110
Class: Pathway map
